Ubiquinone and other terpenoid-quinone biosynthesis in Chlamydia trachomatis D/UW-3/CX
Subsystem of KBase model GCF_000008725.1, a genome-scale metabolic model of Chlamydia trachomatis D/UW-3/CX. It holds 11 reactions and 1 gene.
The model file names no subsystems; reactions are grouped by the subsystem or pathway that their identifiers have in BiGG, VMH, KEGG or MetaCyc, so a group may be only a fragment of its pathway.

reaction | equation | compartment | EC | gene rule | PMID
rxn00527_c0: L-Tyrosine:2-oxoglutarate aminotransferase | 2-Oxoglutarate + L-Tyrosine <-> L-Glutamate + p-hydroxyphenylpyruvate | cytosol | 2.6.1.1, 2.6.1.5, 2.6.1.57 | tyrB | -
rxn01258_c0: Chorismate hydroxymutase | Chorismate -> Isochorismate | cytosol | 5.4.4.2, 5.4.99.6 | - | -
rxn03397_c0 | S-Adenosyl-L-methionine + 2-Octaprenyl-6-methoxy-1,4-benzoquinone -> S-Adenosyl-homocysteine + H+ + 2-Octaprenyl-3-methyl-6-methoxy-1,4-benzoquinone | cytosol | 2.1.1.201 | - | -
rxn04139_c0: 2-Octaprenyl-3-methyl-6-methoxy-1,4-benzoquinone ,NADPH2:oxygen oxidoreductase | NADPH + O2 + H+ + 2-Octaprenyl-3-methyl-6-methoxy-1,4-benzoquinone -> H2O + NADP + 2-Octaprenyl-3-methyl-5-hydroxy-6-methoxy-1,4-benzoquinone | cytosol | 1.14.13.- | - | -
rxn11946_c0: 3-demethylubiquinone-9 3-o-methyltransferase | S-Adenosyl-L-methionine + 2-Octaprenyl-3-methyl-5-hydroxy-6-methoxy-1,4-benzoquinone -> S-Adenosyl-homocysteine + H+ + Ubiquinone-8 | cytosol | 2.1.1.64 | - | -
rxn02832_c0: (1R,6R)-6-hydroxy-2-succinylcyclohexa-2,4-diene-1-carboxylate hydrolyase (2-succinylbenzoate-forming) | SHCHC -> H2O + Succinylbenzoate | cytosol | 4.2.1.113 | - | -
rxn02831_c0: O-Succinylbenzoate:CoA ligase (AMP-forming) | ATP + CoA + Succinylbenzoate -> PPi + AMP + H+ + Succinylbenzoyl-CoA | cytosol | 6.2.1.26 | - | -
rxn02898_c0: O-Succinylbenzoyl-CoA 1,4-dihydroxy-2-naphthoate-lyase | Succinylbenzoyl-CoA -> CoA + 1-4-Dihydroxy-2-naphthoate | cytosol | 4.1.3.36 | - | -
rxn03395_c0: S-adenosyl-L-methionine:3-(all-trans-octaprenyl)benzene-1,2-diol 2-O-methyltransferase | S-Adenosyl-L-methionine + 2-Octaprenyl-6-hydroxyphenol -> S-Adenosyl-homocysteine + H+ + 2-Octaprenyl-6-methoxyphenol | cytosol | 2.1.1.222 | - | -
rxn03893_c0: all-trans-octaprenyl-diphosphate:4-hydroxybenzoate 3-octaprenyltransferase | 4-Hydroxybenzoate + Farnesylfarnesylgeraniol -> PPi + H+ + 3-Octaprenyl-4-hydroxybenzoate | cytosol | 2.5.1.-, 2.5.1.39 | - | -
rxn03393_c0: 3-octaprenyl-4-hydroxybenzoate carboxy-lyase | H+ + 3-Octaprenyl-4-hydroxybenzoate -> CO2 + 2-Octaprenylphenol | cytosol | 4.1.1.- | - | -